MD3 (SystemsBioinformatics/pub-data): Glycerophospholipid Metabolism
Organism: Lactiplantibacillus plantarum WCFS1
27 reactions and 4 genes.

- CTP + H+ + 1,2-ditetradecanoyl-sn-glycerol 3-phosphate => CDP-1,2-ditetradecanoylglycerol + Diphosphate in the cytosol. CDP-diacylglycerol synthetase (n-C14:0) (EC 2.7.7.41), encoded by lp_1380. MetaNetX MNXR97155.
- Dodecanoyl-ACP (n-C12:0ACP) + Glycerol 3-phosphate => 1-dodecanoyl-sn-glycerol 3-phosphate + Acyl carrier protein in the cytosol. Glycerol-3-phosphate acyltransferase (C12:0) (EC 2.3.1.15), encoded by lp_1629. MetaNetX MNXR99854.
- Glycerol 3-phosphate + Cis-octadec-11-enoyl-[acyl-carrier protein] (n-C18:1) => 1-octadec-11-enoyl-sn-glycerol 3-phosphate + Acyl carrier protein in the cytosol. Glycerol-3-phosphate acyltransferase (C18:1) (EC 2.3.1.15), encoded by lp_1629. MetaNetX MNXR99862.
- H+ + Myristoyl-ACP (n-C14:0ACP) + Phosphate => Acyl carrier protein + Tetradecanoyl-phosphate (n-C14:0) in the cytosol. Acyl-(acyl carrier protein):phosphate acyltransferase (C14:0), encoded by lp_1629. MetaNetX MNXR95396.
- H2O + Tetradecanoyl-phosphate (n-C14:0) => 2 H+ + Phosphate + Tetradecanoate (n-C14:0) in the cytosol. Acylphosphatase (C14:0), encoded by lp_1554. MetaNetX MNXR95877.
- Glycerol 3-phosphate + Cis-hexadec-9-enoyl-[acyl-carrier protein] (n-C16:1) => 1-hexadec-9-enoyl-sn-glycerol 3-phosphate + Acyl carrier protein in the cytosol. Glycerol-3-phosphate acyltransferase (C16:1) (EC 2.3.1.15), encoded by lp_1842. MetaNetX MNXR99859.
- Glycerol 3-phosphate + Palmitoyl-ACP (n-C16:0ACP) => 1-hexadecanoyl-sn-glycerol 3-phosphate + Acyl carrier protein in the cytosol. Glycerol-3-phosphate acyltransferase (C16:0) (EC 2.3.1.15), encoded by lp_1842. MetaNetX MNXR99857.
- H+ + Phosphate + Cis-tetradec-7-enoyl-[acyl-carrier protein] (n-C14:1) => Acyl carrier protein + Tetradecanoyl-phosphate (n-C14:1) in the cytosol. Acyl-(acyl carrier protein):phosphate acyltransferase (C14:1), encoded by lp_1629. MetaNetX MNXR95397.
- H2O + Tetradecanoyl-phosphate (n-C14:1) => 2 H+ + Phosphate + Tetradecenoate (n-C14:1) in the cytosol. Acylphosphatase (C14:1), encoded by lp_1554. MetaNetX MNXR95878.
- H+ + Octadecanoyl-ACP (n-C18:0ACP) + Phosphate => Acyl carrier protein + Octadecanoyl-phosphate (n-C18:0) in the cytosol. Acyl-(acyl carrier protein):phosphate acyltransferase (C18:0), encoded by lp_1629. MetaNetX MNXR95400.
- H2O + Octadecanoyl-phosphate (n-C18:0) => 2 H+ + Octadecanoate (n-C18:0) + Phosphate in the cytosol. Acylphosphatase (C18:0), encoded by lp_1554. MetaNetX MNXR95881.
- H+ + Cis-octadec-11-enoyl-[acyl-carrier protein] (n-C18:1) + Phosphate => Acyl carrier protein + Octadecanoyl-phosphate (n-C18:1) in the cytosol. Acyl-(acyl carrier protein):phosphate acyltransferase (C18:1), encoded by lp_1629. MetaNetX MNXR95401.
- H2O + Octadecanoyl-phosphate (n-C18:1) => 2 H+ + Octadecenoate (n-C18:1) + Phosphate in the cytosol. Acylphosphatase (C18:1), encoded by lp_1554. MetaNetX MNXR95882.
- CTP + H+ + 1,2-didodecanoyl-sn-glycerol 3-phosphate => CDP-1,2-didodecanoylglycerol + Diphosphate in the cytosol. CDP-diacylglycerol synthetase (n-C12:0) (EC 2.7.7.41), encoded by lp_1380. MetaNetX MNXR97154.
- CTP + H+ + 1,2-dihexadec-9-enoyl-sn-glycerol 3-phosphate => CDP-1,2-dihexadec-9-enoylglycerol + Diphosphate in the cytosol. CDP-diacylglycerol synthetase (n-C16:1) (EC 2.7.7.41), encoded by lp_1380. MetaNetX MNXR97159.
- CTP + H+ + 1,2-dihexadecanoyl-sn-glycerol 3-phosphate => CDP-1,2-dihexadecanoylglycerol + Diphosphate in the cytosol. CDP-diacylglycerol synthetase (n-C16:0) (EC 2.7.7.41), encoded by lp_1380. MetaNetX MNXR97157.
- Glycerol 3-phosphate + Cis-tetradec-7-enoyl-[acyl-carrier protein] (n-C14:1) => 1-tetradec-7-enoyl-sn-glycerol 3-phosphate + Acyl carrier protein in the cytosol. Glycerol-3-phosphate acyltransferase (C14:1) (EC 2.3.1.15), encoded by lp_1629. MetaNetX MNXR99856.
- Glycerol 3-phosphate + Myristoyl-ACP (n-C14:0ACP) => 1-tetradecanoyl-sn-glycerol 3-phosphate + Acyl carrier protein in the cytosol. Glycerol-3-phosphate acyltransferase (C14:0) (EC 2.3.1.15), encoded by lp_1629. MetaNetX MNXR99855.
- Dodecanoyl-ACP (n-C12:0ACP) + H+ + Phosphate => Acyl carrier protein + Dodecanoly-phosphate (n-C12:0) in the cytosol. Acyl-(acyl carrier protein):phosphate acyltransferase (C12:0), encoded by lp_1629. MetaNetX MNXR95395.
- Dodecanoly-phosphate (n-C12:0) + H2O => Dodecanoate (n-C12:0) + 2 H+ + Phosphate in the cytosol. Acylphosphatase (C12:0), encoded by lp_1554. MetaNetX MNXR95876.
- CTP + H+ + 1,2-dioctadec-11-enoyl-sn-glycerol 3-phosphate => CDP-1,2-dioctadec-11-enoylglycerol + Diphosphate in the cytosol. CDP-diacylglycerol synthetase (n-C18:1) (EC 2.7.7.41), encoded by lp_1380. MetaNetX MNXR97161.
- CTP + H+ + 1,2-dioctadecanoyl-sn-glycerol 3-phosphate => CDP-1,2-dioctadecanoylglycerol + Diphosphate in the cytosol. CDP-diacylglycerol synthetase (n-C18:0) (EC 2.7.7.41), encoded by lp_1380. MetaNetX MNXR97160.
- H+ + Palmitoyl-ACP (n-C16:0ACP) + Phosphate => Acyl carrier protein + Hexadecanoyl-phosphate (n-C16:0) in the cytosol. Acyl-(acyl carrier protein):phosphate acyltransferase (C16:0), encoded by lp_1629. MetaNetX MNXR95398.
- H2O + Hexadecanoyl-phosphate (n-C16:0) => 2 H+ + Hexadecanoate (n-C16:0) + Phosphate in the cytosol. Acylphosphatase (C16:0), encoded by lp_1554. MetaNetX MNXR95879.
- H+ + Cis-hexadec-9-enoyl-[acyl-carrier protein] (n-C16:1) + Phosphate => Acyl carrier protein + Hexadecanoyl-phosphate (n-C16:1) in the cytosol. Acyl-(acyl carrier protein):phosphate acyltransferase (C16:1), encoded by lp_1629. MetaNetX MNXR95399.
- H2O + Hexadecanoyl-phosphate (n-C16:1) => 2 H+ + Hexadecenoate (n-C16:1) + Phosphate in the cytosol. Acylphosphatase (C16:1), encoded by lp_1554. MetaNetX MNXR95880.
- Glycerol 3-phosphate + Octadecanoyl-ACP (n-C18:0ACP) => 1-octadecanoyl-sn-glycerol 3-phosphate + Acyl carrier protein in the cytosol. Glycerol-3-phosphate acyltransferase (C18:0) (EC 2.3.1.15), encoded by lp_1842. MetaNetX MNXR99860.

Genes: lp_1380, lp_1554, lp_1629, lp_1842